Path2Models BMID000000140244: Xylene degradation
Organism: Rhodobacter sphaeroides (strain KD131 / KCTC 12085)
4 reactions and 7 genes.
The model assigns no subsystems; reactions are grouped by the KEGG pathway of their KEGG reaction, so a group may be only a fragment of its pathway. Arrows are two-way because the pipeline did not curate directions.

1. R05247 (MNXR15981_i), EC 1.13.11.-, 1.14.12.-
   H(+) + NADH(2-) + dioxygen + p-cumate ⇌ cis-5,6-dihydroxy-4-isopropylcyclohexa-1,3-dienecarboxylate + NAD(+)  (intracellular)
   Genes: RSKD131_2272
   KEGG R05247

2. acetaldehyde:NAD+ oxidoreductase (CoA-acetylating) (MNXR353_i), EC 1.2.1.10
   H(+) + NADH(2-) + acetyl-CoA(4-) ⇌ CoA + acetaldehyde + NAD(+)  (intracellular)
   Genes: MetaCyc_GH1P_3241_MONOMER or MetaCyc_GH1P_3754_MONOMER or MetaCyc_GH1P_647_MONOMER or MetaCyc_GH1P_691_MONOMER or MetaCyc_GH1P_2725_MONOMER or MetaCyc_GH1P_2938_MONOMER
   KEGG R00228

3. R05297 (MNXR55808_i), EC 4.2.1.132, 4.2.1.80
   2-Hydroxy-cis-hex-2,4-dienoate + H2O ⇌ 4-hydroxy-2-oxohexanoate  (intracellular)
   KEGG R05297, R05864

4. R05298 (MNXR2998_i), EC 4.1.3.-, 4.1.3.39
   pyruvate + propanal ⇌ 4-hydroxy-2-oxohexanoate  (intracellular)
   KEGG R05298